A KEGG organism pathway
Organism: Leclercia sp. Colony189 (Prokaryotes > Bacteria > Enterobacteria > Leclercia)
The steps and any description are KEGG's general ones. This genome's genes are matched to them by orthology.

## Reaction sequence 1 (genes listed for only part of it)
1. Palmitoyl-CoA => trans-Hexadec-2-enoyl-CoA. Palmitoyl-CoA + FAD <=> trans-Hexadec-2-enoyl-CoA + FADH2 (R01279, EC 1.3.99.-). Catalysed by acyl-CoA dehydrogenase: GNG29_04565.
2. trans-Hexadec-2-enoyl-CoA <=> (S)-3-Hydroxyhexadecanoyl-CoA. (S)-3-Hydroxyhexadecanoyl-CoA <=> trans-Hexadec-2-enoyl-CoA + H2O (R04738, EC 4.2.1.17). Catalysed by enoyl-CoA hydratase: GNG29_12055; 3-hydroxyacyl-CoA dehydrogenase / enoyl-CoA hydratase / 3-hydroxybutyryl-CoA epimerase: fadJ (GNG29_16025); 3-hydroxyacyl-CoA dehydrogenase / enoyl-CoA hydratase / 3-hydroxybutyryl-CoA epimerase / enoyl-CoA isomerase: fadB (GNG29_21895).
3. (S)-3-Hydroxyhexadecanoyl-CoA <=> 3-Oxopalmitoyl-CoA. (S)-3-Hydroxyhexadecanoyl-CoA + NAD+ <=> 3-Oxopalmitoyl-CoA + NADH + H+ (R04737, EC 1.1.1.35). Catalysed by 3-hydroxyacyl-CoA dehydrogenase / enoyl-CoA hydratase / 3-hydroxybutyryl-CoA epimerase: fadJ; 3-hydroxyacyl-CoA dehydrogenase / enoyl-CoA hydratase / 3-hydroxybutyryl-CoA epimerase / enoyl-CoA isomerase: fadB.
4. 3-Oxopalmitoyl-CoA <=> Tetradecanoyl-CoA + Acetyl-CoA. Tetradecanoyl-CoA + Acetyl-CoA <=> CoA + 3-Oxopalmitoyl-CoA (R03991, EC 2.3.1.16). Catalysed by acetyl-CoA acyltransferase: fadI (GNG29_16030), fadA (GNG29_21900).
5. Tetradecanoyl-CoA => trans-Tetradec-2-enoyl-CoA. Tetradecanoyl-CoA + FAD <=> trans-Tetradec-2-enoyl-CoA + FADH2 (R03990, EC 1.3.99.-). Catalysed by acyl-CoA dehydrogenase: GNG29_04565.
6. trans-Tetradec-2-enoyl-CoA <=> (S)-3-Hydroxytetradecanoyl-CoA. (S)-3-Hydroxytetradecanoyl-CoA <=> trans-Tetradec-2-enoyl-CoA + H2O (R04740, EC 4.2.1.17). Catalysed by enoyl-CoA hydratase: GNG29_12055; 3-hydroxyacyl-CoA dehydrogenase / enoyl-CoA hydratase / 3-hydroxybutyryl-CoA epimerase: fadJ; 3-hydroxyacyl-CoA dehydrogenase / enoyl-CoA hydratase / 3-hydroxybutyryl-CoA epimerase / enoyl-CoA isomerase: fadB.
7. (S)-3-Hydroxytetradecanoyl-CoA <=> 3-Oxotetradecanoyl-CoA. (S)-3-Hydroxytetradecanoyl-CoA + NAD+ <=> 3-Oxotetradecanoyl-CoA + NADH (R04739, EC 1.1.1.35). Catalysed by 3-hydroxyacyl-CoA dehydrogenase / enoyl-CoA hydratase / 3-hydroxybutyryl-CoA epimerase: fadJ; 3-hydroxyacyl-CoA dehydrogenase / enoyl-CoA hydratase / 3-hydroxybutyryl-CoA epimerase / enoyl-CoA isomerase: fadB.
8. 3-Oxotetradecanoyl-CoA <=> Lauroyl-CoA + Acetyl-CoA. Lauroyl-CoA + Acetyl-CoA <=> CoA + 3-Oxotetradecanoyl-CoA (R03858, EC 2.3.1.16). Catalysed by acetyl-CoA acyltransferase: fadI, fadA.
9. Lauroyl-CoA => 2-trans-Dodecenoyl-CoA. Lauroyl-CoA + FAD <=> 2-trans-Dodecenoyl-CoA + FADH2 (R03857, EC 1.3.99.-). Catalysed by acyl-CoA dehydrogenase: GNG29_04565.
10. 2-trans-Dodecenoyl-CoA <=> (S)-3-Hydroxydodecanoyl-CoA. (S)-3-Hydroxydodecanoyl-CoA <=> 2-trans-Dodecenoyl-CoA + H2O (R04170, EC 4.2.1.17). Catalysed by enoyl-CoA hydratase: GNG29_12055; 3-hydroxyacyl-CoA dehydrogenase / enoyl-CoA hydratase / 3-hydroxybutyryl-CoA epimerase: fadJ; 3-hydroxyacyl-CoA dehydrogenase / enoyl-CoA hydratase / 3-hydroxybutyryl-CoA epimerase / enoyl-CoA isomerase: fadB.
11. (S)-3-Hydroxydodecanoyl-CoA <=> 3-Oxododecanoyl-CoA. (S)-3-Hydroxydodecanoyl-CoA + NAD+ <=> 3-Oxododecanoyl-CoA + NADH + H+ (R04741, EC 1.1.1.35). Catalysed by 3-hydroxyacyl-CoA dehydrogenase / enoyl-CoA hydratase / 3-hydroxybutyryl-CoA epimerase: fadJ; 3-hydroxyacyl-CoA dehydrogenase / enoyl-CoA hydratase / 3-hydroxybutyryl-CoA epimerase / enoyl-CoA isomerase: fadB.
12. 3-Oxododecanoyl-CoA <=> Decanoyl-CoA + Acetyl-CoA. Decanoyl-CoA + Acetyl-CoA <=> CoA + 3-Oxododecanoyl-CoA (R04742, EC 2.3.1.16). Catalysed by acetyl-CoA acyltransferase: fadI, fadA.
13. Decanoyl-CoA => trans-Dec-2-enoyl-CoA. Decanoyl-CoA + FAD <=> trans-Dec-2-enoyl-CoA + FADH2 (R04754, EC 1.3.99.-). Catalysed by acyl-CoA dehydrogenase: GNG29_04565.
14. trans-Dec-2-enoyl-CoA <=> (S)-Hydroxydecanoyl-CoA. (S)-Hydroxydecanoyl-CoA <=> trans-Dec-2-enoyl-CoA + H2O (R04744, EC 4.2.1.17). Catalysed by enoyl-CoA hydratase: GNG29_12055; 3-hydroxyacyl-CoA dehydrogenase / enoyl-CoA hydratase / 3-hydroxybutyryl-CoA epimerase: fadJ; 3-hydroxyacyl-CoA dehydrogenase / enoyl-CoA hydratase / 3-hydroxybutyryl-CoA epimerase / enoyl-CoA isomerase: fadB.
15. (S)-Hydroxydecanoyl-CoA <=> 3-Oxodecanoyl-CoA. Reaction R04743. No gene is listed for this step.
16. 3-Oxodecanoyl-CoA <=> Octanoyl-CoA + Acetyl-CoA. Octanoyl-CoA + Acetyl-CoA <=> CoA + 3-Oxodecanoyl-CoA (R03778, EC 2.3.1.16). Catalysed by acetyl-CoA acyltransferase: fadI, fadA.
17. Octanoyl-CoA => trans-Oct-2-enoyl-CoA. Octanoyl-CoA + FAD <=> trans-Oct-2-enoyl-CoA + FADH2 (R03777, EC 1.3.99.-). Catalysed by acyl-CoA dehydrogenase: GNG29_04565.
18. trans-Oct-2-enoyl-CoA <=> (S)-3-Hydroxyoctanoyl-CoA. (S)-3-Hydroxyoctanoyl-CoA <=> trans-Oct-2-enoyl-CoA + H2O (R04746, EC 4.2.1.17). Catalysed by enoyl-CoA hydratase: GNG29_12055; 3-hydroxyacyl-CoA dehydrogenase / enoyl-CoA hydratase / 3-hydroxybutyryl-CoA epimerase: fadJ; 3-hydroxyacyl-CoA dehydrogenase / enoyl-CoA hydratase / 3-hydroxybutyryl-CoA epimerase / enoyl-CoA isomerase: fadB.
19. (S)-3-Hydroxyoctanoyl-CoA <=> 3-Oxooctanoyl-CoA. (S)-3-Hydroxyoctanoyl-CoA + NAD+ <=> 3-Oxooctanoyl-CoA + NADH + H+ (R04745, EC 1.1.1.35). Catalysed by 3-hydroxyacyl-CoA dehydrogenase / enoyl-CoA hydratase / 3-hydroxybutyryl-CoA epimerase: fadJ; 3-hydroxyacyl-CoA dehydrogenase / enoyl-CoA hydratase / 3-hydroxybutyryl-CoA epimerase / enoyl-CoA isomerase: fadB.
20. 3-Oxooctanoyl-CoA <=> Hexanoyl-CoA + Acetyl-CoA. Hexanoyl-CoA + Acetyl-CoA <=> CoA + 3-Oxooctanoyl-CoA (R04747, EC 2.3.1.16). Catalysed by acetyl-CoA acyltransferase: fadI, fadA.
21. Hexanoyl-CoA => trans-Hex-2-enoyl-CoA. Hexanoyl-CoA + FAD <=> trans-Hex-2-enoyl-CoA + FADH2 (R04751, EC 1.3.99.-). Catalysed by acyl-CoA dehydrogenase: GNG29_04565.
22. trans-Hex-2-enoyl-CoA <=> (S)-Hydroxyhexanoyl-CoA. (S)-Hydroxyhexanoyl-CoA <=> trans-Hex-2-enoyl-CoA + H2O (R04749, EC 4.2.1.17). Catalysed by enoyl-CoA hydratase: GNG29_12055; 3-hydroxyacyl-CoA dehydrogenase / enoyl-CoA hydratase / 3-hydroxybutyryl-CoA epimerase: fadJ; 3-hydroxyacyl-CoA dehydrogenase / enoyl-CoA hydratase / 3-hydroxybutyryl-CoA epimerase / enoyl-CoA isomerase: fadB.
23. (S)-Hydroxyhexanoyl-CoA <=> 3-Oxohexanoyl-CoA. (S)-Hydroxyhexanoyl-CoA + NAD+ <=> 3-Oxohexanoyl-CoA + NADH + H+ (R04748, EC 1.1.1.35). Catalysed by 3-hydroxyacyl-CoA dehydrogenase / enoyl-CoA hydratase / 3-hydroxybutyryl-CoA epimerase: fadJ; 3-hydroxyacyl-CoA dehydrogenase / enoyl-CoA hydratase / 3-hydroxybutyryl-CoA epimerase / enoyl-CoA isomerase: fadB.
24. 3-Oxohexanoyl-CoA <=> Butanoyl-CoA + Acetyl-CoA. Acetyl-CoA + Butanoyl-CoA <=> CoA + 3-Oxohexanoyl-CoA (R01177, EC 2.3.1.16, 2.3.1.9). Catalysed by acetyl-CoA C-acetyltransferase: GNG29_18670; acetyl-CoA acyltransferase: fadI, fadA.
25. Butanoyl-CoA => Crotonoyl-CoA. Butanoyl-CoA + FAD <=> FADH2 + Crotonoyl-CoA (R01175, EC 1.3.99.-). Catalysed by acyl-CoA dehydrogenase: GNG29_04565.
26. Crotonoyl-CoA <=> (S)-3-Hydroxybutanoyl-CoA. (S)-3-Hydroxybutanoyl-CoA <=> Crotonoyl-CoA + H2O (R03026, EC 4.2.1.17). Catalysed by enoyl-CoA hydratase: GNG29_12055; 3-hydroxyacyl-CoA dehydrogenase / enoyl-CoA hydratase / 3-hydroxybutyryl-CoA epimerase: fadJ; 3-hydroxyacyl-CoA dehydrogenase / enoyl-CoA hydratase / 3-hydroxybutyryl-CoA epimerase / enoyl-CoA isomerase: fadB.
27. (S)-3-Hydroxybutanoyl-CoA <=> Acetoacetyl-CoA. (S)-3-Hydroxybutanoyl-CoA + NAD+ <=> Acetoacetyl-CoA + NADH + H+ (R01975, EC 1.1.1.35). Catalysed by 3-hydroxyacyl-CoA dehydrogenase / enoyl-CoA hydratase / 3-hydroxybutyryl-CoA epimerase: fadJ; 3-hydroxyacyl-CoA dehydrogenase / enoyl-CoA hydratase / 3-hydroxybutyryl-CoA epimerase / enoyl-CoA isomerase: fadB.
28. Acetoacetyl-CoA <=> Acetyl-CoA. 2 Acetyl-CoA <=> CoA + Acetoacetyl-CoA (R00238, EC 2.3.1.16, 2.3.1.9). Catalysed by acetyl-CoA C-acetyltransferase: GNG29_18670; acetyl-CoA acyltransferase: fadI, fadA.

## Further reactions
* Hexadecanoic acid <=> Palmitoyl-CoA. ATP + Hexadecanoic acid + CoA <=> AMP + Palmitoyl-CoA + Diphosphate (R01280, EC 6.2.1.3). Catalysed by long-chain-fatty-acid---CoA ligase: fadD (GNG29_13205).
* (S)-3-Hydroxybutanoyl-CoA <=> (R)-3-Hydroxybutanoyl-CoA (R03276, EC 5.1.2.3). Catalysed by 3-hydroxyacyl-CoA dehydrogenase / enoyl-CoA hydratase / 3-hydroxybutyryl-CoA epimerase: fadJ; 3-hydroxyacyl-CoA dehydrogenase / enoyl-CoA hydratase / 3-hydroxybutyryl-CoA epimerase / enoyl-CoA isomerase: fadB.
* Acyl-carrier protein + Long-chain fatty acid <=> Long-chain acyl-[acyl-carrier protein]. ATP + Long-chain fatty acid + Acyl-carrier protein <=> AMP + Diphosphate + Long-chain acyl-[acyl-carrier protein] (R01406, EC 6.2.1.20). Catalysed by acyl-[acyl-carrier-protein]-phospholipid O-acyltransferase / long-chain-fatty-acid--[acyl-carrier-protein] ligase: GNG29_18565.
* cis,cis-3,6-Dodecadienoyl-CoA <=> trans,cis-Lauro-2,6-dienoyl-CoA (R04756, EC 5.3.3.8). Catalysed by 3-hydroxyacyl-CoA dehydrogenase / enoyl-CoA hydratase / 3-hydroxybutyryl-CoA epimerase / enoyl-CoA isomerase: fadB.
* Primary alcohol <=> Aldehyde. Primary alcohol + NAD+ <=> Aldehyde + NADH + H+ (R00623, EC 1.1.1.1). Catalysed by S-(hydroxymethyl)glutathione dehydrogenase / alcohol dehydrogenase: GNG29_11695, GNG29_19330; acetaldehyde dehydrogenase / alcohol dehydrogenase: adhE (GNG29_12675); alcohol dehydrogenase, propanol-preferring: adhP (GNG29_11010); alcohol dehydrogenase: fucO (GNG29_22620).
* Aldehyde <=> Fatty acid. Aldehyde + NAD+ + H2O <=> Fatty acid + NADH + H+ (R00631, EC 1.2.1.3). Catalysed by aldehyde dehydrogenase (NAD+): GNG29_02945.
* Oxidized rubredoxin => Reduced rubredoxin. 2 Reduced rubredoxin + NAD+ + H+ <=> 2 Oxidized rubredoxin + NADH (R02000, EC 1.18.1.3). Catalysed by 3-phenylpropionate/trans-cinnamate dioxygenase ferredoxin reductase component: GNG29_18940.

The pathway described above: Fatty acid degradation - Leclercia sp. Colony189
KEGG pathway ler00071
Class: Metabolism > Lipid metabolism

## Modules complete in this genome
* beta-Oxidation, acyl-CoA synthesis (M00086)
* beta-Oxidation (M00087)
